AGORA2 Enterococcus faecalis TX1341: genome-scale metabolic model of Enterococcus faecalis TX1341 (version 2.01)
AGORA2 reconstructs the metabolism of human-associated microbes: drafts from KBase/ModelSEED refined with the DEMETER pipeline (Heinken et al. 2023, PMID 36658342).

The model has 1567 reactions, 1487 metabolites and 1142 genes. Metabolites by compartment: cytosol 1313, extracellular space 174.

Subsystems (reactions, genes):
- Exchange/demand reaction: 188, 137
- Glycerophospholipid metabolism: 176, 62
- Transport, extracellular: 174, 198
- Fatty acid synthesis: 117, 7
- Nucleotide interconversion: 75, 55
- Cell wall biosynthesis: 67, 49
- Glycolysis/gluconeogenesis: 35, 65
- Xenobiotics metabolism: 32, 30
- Folate metabolism: 27, 30
- Pentose phosphate pathway: 26, 35
- Ubiquinone and other terpenoid-quinone biosynthesis: 25, 13
- Arginine and proline metabolism: 24, 40
- Pyruvate metabolism: 23, 45
- Purine catabolism: 23, 32
- Pyrimidine synthesis: 22, 17
- Fructose and mannose metabolism: 21, 34
- Pyrimidine catabolism: 20, 22
- Methionine and cysteine metabolism: 19, 29
- Peptide metabolism: 18, 2
- Valine, leucine, and isoleucine metabolism: 17, 11
- Flavonoid, isoflavonoid, and polyphenol metabolism: 17, 17
- Pentose and glucuronate interconversions: 16, 23
- Reactions with no subsystem: 16, 18
- Aminosugar metabolism: 15, 27
- Glycine, serine, alanine, and threonine metabolism: 14, 19
- NAD metabolism: 14, 17
- Starch and sucrose metabolism: 13, 23
- Phenylalanine metabolism: 13, 17
- Vitamin B12 metabolism: 12, 2
- Miscellaneous: 12, 19
- Lysine metabolism: 11, 14
- Purine synthesis: 11, 13
- Terpenoid backbone biosynthesis: 11, 13
- Galactose metabolism: 11, 20
- CoA synthesis: 10, 12
- Thiamine metabolism: 10, 19
- Propanoate metabolism: 9, 15
- Glutamate metabolism: 9, 12
- Alanine and aspartate metabolism: 8, 9
- Vitamin B2 metabolism: 8, 13
- Glyoxylate and dicarboxylate metabolism: 7, 7
- Tyrosine metabolism: 7, 14
- Plant polysaccharide degradation: 7, 5
- Heme synthesis: 7, 2
- Squalene and cholesterol synthesis: 7, 14
- Tryptophan metabolism: 6, 5
- Vitamin B6 metabolism: 6, 8
- Sulfur metabolism: 6, 14
- Sphingolipid metabolism: 6, 10
- Drug metabolism: 6, 7
- Glutathione metabolism: 6, 8
- Urea cycle: 6, 6
- Beta-alanine metabolism: 5, 11
- Fatty acid oxidation: 5, 10
- N-glycan degradation: 5, 8
- Citric acid cycle: 5, 8
- Nucleotide sugar metabolism: 5, 12
- O-glycan degradation: 5, 6
- Inositol phosphate metabolism: 5, 5
- Selenoamino acid metabolism: 5, 7
- Benzoate degradation: 4, 3
- Nucleotide salvage pathway: 4, 8
- Cholesterol metabolism: 4, 5
- Histidine metabolism: 4, 5
- Vitamin A metabolism: 4, 8
- Zeatin biosynthesis: 3, 3
- Butanoate metabolism: 3, 4
- Ascorbate and aldarate metabolism: 3, 6
- Biotin metabolism: 3, 7
- ROS detoxification: 3, 7
- Others: 3, 6
- Cyanoamino acid metabolism: 2, 3
- Tropane, piperidine and pyridine alkaloid biosynthesis: 2, 1
- Atrazine degradation: 2, 4
- C5-branched dibasic acid metabolism: 2, 3
- Vitamin C metabolism: 2, 1
- Bile acid metabolism: 2, 7
- Geraniol degradation: 2, 4
- tRNA Charging: 2, 1
- Lipopolysaccharide biosynthesis: 2, 3
- Histone phosphorylation: 2, 4
- Limonene and pinene degradation: 2, 2
- Unassigned: 2, 8
- Taurine and hypotaurine metabolism: 2, 2
- Carbon fixation pathways in prokaryotes: 1, 1
- Aminobenzoate degradation: 1, 3
- Methane metabolism: 1, 2
- Caffeine metabolism: 1, 1
- Toluene degradation: 1, 1
- Nicotine degradation: 1, 1
- Heparan sulfate degradation: 1, 1
- Tetrahydrobiopterin metabolism: 1, 1
- Xylene degradation: 1, 1
- Glycosphingolipid metabolism: 1, 2
- Biosynthesis of siderophore group nonribosomal peptides: 1, 2
- Primary amine metabolism: 1, 5
- Chloroalkane and chloroalkene degradation: 1, 1
- Oxidative phosphorylation: 1, 2
- Lipoate metabolism: 1, 2
- CoA catabolism: 1, 1
- Bile acid synthesis: 1, 5